# Cardiolipin Biosynthesis CL(18:0/22:5(7Z,10Z,13Z,16Z,19Z)/16:1(9Z)/22:5(4Z,7Z,10Z,13Z,16Z)) (SMP0078532, PW079548)

Organism: Bos taurus
Category: Metabolic
Propagated by homology from PW029211

## Reactions and transport
1. NADH + Dihydroxyacetone phosphate + Hydrogen Ion => NAD + Glycerol 3-phosphate; catalyst: Glycerol-3-phosphate dehydrogenase [NAD(+)], cytoplasmic (GPD1)
2. Stearoyl-CoA + Glycerol 3-phosphate => Coenzyme A + LPA(18:0/0:0); catalyst: Dihydroxyacetone phosphate acyltransferase (GNPAT)
3. Clupanodonoyl-CoA + LPA(18:0/0:0) => Coenzyme A + PA(18:0/22:5(7Z,10Z,13Z,16Z,19Z)); catalyst: 1-acyl-sn-glycerol-3-phosphate acyltransferase delta (AGPAT4)
4. Transport: PA(18:0/22:5(7Z,10Z,13Z,16Z,19Z)) [Mitochondrial Outer Membrane] => PA(18:0/22:5(7Z,10Z,13Z,16Z,19Z)) [Mitochondrial Inner Membrane]
5. PA(18:0/22:5(7Z,10Z,13Z,16Z,19Z)) + Cytidine triphosphate => CDP-DG(18:0/22:5(7Z,10Z,13Z,16Z,19Z)) + Pyrophosphate; catalyst: Phosphatidate cytidylyltransferase 2 (CDS2); EC 2.7.7.41
6. CDP-DG(18:0/22:5(7Z,10Z,13Z,16Z,19Z)) + Glycerol 3-phosphate => Cytidine monophosphate + PGP(18:0/22:5(7Z,10Z,13Z,16Z,19Z)); catalyst: CDP-diacylglycerol--glycerol-3-phosphate 3-phosphatidyltransferase, mitochondrial (PGS1); EC 2.7.8.5
7. Water + PGP(18:0/22:5(7Z,10Z,13Z,16Z,19Z)) => PG(18:0/22:5(7Z,10Z,13Z,16Z,19Z)) + Phosphate; catalyst: Protein tyrosine phosphatase, mitochondrial 1 (PTPMT1)
8. PG(18:0/22:5(7Z,10Z,13Z,16Z,19Z)) + CDP-DG(16:1(9Z)/22:5(4Z,7Z,10Z,13Z,16Z)) => Cytidine monophosphate + CL(18:0/22:5(7Z,10Z,13Z,16Z,19Z)/16:1(9Z)/22:5(4Z,7Z,10Z,13Z,16Z)); catalyst: CRLS1 protein (CRLS1)

## Linked pathways
Glycolysis via Dihydroxyacetone phosphate

## Proteins
Glycerol-3-phosphate dehydrogenase [NAD(+)], cytoplasmic (GPD1, Q5EA88); Phosphatidate cytidylyltransferase 2 (CDS2, A0JNC1); Dihydroxyacetone phosphate acyltransferase (GNPAT, A4IF87); CDP-diacylglycerol--glycerol-3-phosphate 3-phosphatidyltransferase, mitochondrial (PGS1, Q2KJ28); CRLS1 protein (CRLS1, A5PJS7); Protein tyrosine phosphatase, mitochondrial 1 (PTPMT1, Q2NKZ7); 1-acyl-sn-glycerol-3-phosphate acyltransferase delta (AGPAT4, Q5E9R2)

## Metabolites
CDP-DG(16:1(9Z)/22:5(4Z,7Z,10Z,13Z,16Z)); CDP-DG(18:0/22:5(7Z,10Z,13Z,16Z,19Z)); CL(18:0/22:5(7Z,10Z,13Z,16Z,19Z)/16:1(9Z)/22:5(4Z,7Z,10Z,13Z,16Z)); Clupanodonoyl-CoA; Coenzyme A; Cytidine monophosphate; Cytidine triphosphate; Dihydroxyacetone phosphate; Glycerol 3-phosphate; Hydrogen Ion; LPA(18:0/0:0); NAD; NADH; PA(18:0/22:5(7Z,10Z,13Z,16Z,19Z)); PG(18:0/22:5(7Z,10Z,13Z,16Z,19Z)); PGP(18:0/22:5(7Z,10Z,13Z,16Z,19Z)); Phosphate; Pyrophosphate; Stearoyl-CoA; Water

## Description
Cardiolipin (CL) is an important component of the inner mitochondrial membrane where it constitutes about 20% of the total lipid composition. It is essential for the optimal function of numerous enzymes that are involved in mitochondrial energy metabolism. (Wikipedia) Cardiolipin biosynthesis occurs mainly in the mitochondria, but there also exists an alternative synthesis route for CDP-diacylglycerol that takes place in the endoplasmic reticulum. This second route may supplement this pathway. All membrane-localized enzymes are coloured dark green in the image. First, dihydroxyacetone phosphate (or glycerone phosphate) from glycolysis is used by the cytosolic enzyme glycerol-3-phosphate dehydrogenase [NAD(+)] to synthesize sn-glycerol 3-phosphate. Second, the mitochondrial outer membrane enzyme glycerol-3-phosphate acyltransferase esterifies an acyl-group to the sn-1 position of sn-glycerol 3-phosphate to form 1-acyl-sn-glycerol 3-phosphate (lysophosphatidic acid or LPA). Third, the enzyme 1-acyl-sn-glycerol-3-phosphate acyltransferase converts LPA into phosphatidic acid (PA or 1,2-diacyl-sn-glycerol 3-phosphate) by esterifying an acyl-group to the sn-2 position of the glycerol backbone. PA is then transferred to the inner mitochondrial membrane to continue cardiolipin synthesis. Fourth, magnesium-dependent phosphatidate cytidylyltransferase catalyzes the conversion of PA into CDP-diacylglycerol. Fifth, CDP-diacylglycerol--glycerol-3-phosphate 3-phosphatidyltransferase synthesizes phosphatidylglycerophosphate (PGP). Sixth, phosphatidylglycerophosphatase and protein-tyrosine phosphatase dephosphorylates PGP to form phosphatidylglycerol (PG). Last, cardiolipin synthase catalyzes the synthesis of cardiolipin by transferring a phosphatidyl group from a second CDP-diacylglycerol to PG. It requires a divalent metal cation cofactor.

## References
PMID 22409430